MetaCyc:methylerythritol phosphate pathway I in an organism or community that the file does not name
Subsystem of Model Exported from COBRA Toolbox (emilpaulitz/PCM), a genome-scale metabolic model of an organism or community that the file does not name. It holds 6 reactions and 7 genes.

reaction | equation | compartment | EC | gene rule | PMID
R01123: isopentenyl-diphosphate Delta3-Delta2-isomerase | [PR0101] Isopentenyl_diphosphate <=> Dimethylallyl_diphosphate | chloroplast | 5.3.3.2 | ATIshikawa_3G11830 or ATIshikawa_5G24070 | -
DXPRI_h: 1-deoxy-D-xylulose-5-phosphate_isomeroreductase | NADP+ + 2-C-Methyl-D-erythritol_4-phosphate <=> NADPH + H+, proton + 1-Deoxy-D-xylulose_5-phosphate | chloroplast | 1.1.1.267 | ATIshikawa_5G61150 | -
DXS_h: 1-deoxy-D-xylulose-5-phosphate_synthase | Pyruvate + H+, proton + Glyceraldehyde 3-phosphate => CO2, carbon dioxide + 1-Deoxy-D-xylulose_5-phosphate | chloroplast | 2.2.1.7 | ATIshikawa_3G30700 or ATIshikawa_4G23060 | -
MEPCT_h: 2-C-methyl-D-erythritol 4-phosphate cytidylyltransferase | Cytidine triphosphate + H+, proton + 2-C-Methyl-D-erythritol_4-phosphate <=> Diphosphate, Pyrophosphate + 4-Cytidine_5-diphospho-2-C-methyl-D-erythritol | chloroplast | 2.7.7.60 | - | -
CDPMEK_h: CDP-ME_kinase | Adenosine 5-triphosphate + 4-Cytidine_5-diphospho-2-C-methyl-D-erythritol => Adenosine 5-diphosphate + H+, proton + 2-Phospho-4-cytidine_5-diphospho-2-C-methyl-D-erythritol | chloroplast | 2.7.1.148 | ATIshikawa_2G26360 | -
R05637: 2-Phospho-4-(cytidine 5'-diphospho)-2-C-methyl-D-erythritol CMP-lyase (cyclizing) | 2-Phospho-4-cytidine_5-diphospho-2-C-methyl-D-erythritol => Cytidine 5-monophosphate + 2-C-Methyl-D-erythritol 2 4-cyclodiphosphate | chloroplast | 4.6.1.12 | ATIshikawa_1G56950 | -